soybeangeorge (diCenzo-Lab/011_2023_Soybean_FBA): glutathione-peroxide redox reactions
Organism: an organism or community that the file does not name
4 reactions and 7 genes.
The model file names no subsystems; reactions are grouped by the subsystem or pathway that their identifiers have in BiGG, VMH, KEGG or MetaCyc, so a group may be only a fragment of its pathway.

- H+ + NADPH + glutathione disulfide -> NADP+ + 2 GLUTATHIONE c in the cytosol. glutathione:NADP+ oxidoreductase, encoded by GN7V-65802 or GN7V-67290 or GN7V-43768 or GN7V-49552 or GN7V-51135 or GN7V-58185 or GN7V-60196.
- H+ + glutathione disulfide + NADPH m -> 2 glutathione + NADP m in the mitochondrion. glutathione:NADP+ oxidoreductase, encoded by GN7V-65802 or GN7V-67290 or GN7V-43768 or GN7V-49552 or GN7V-51135 or GN7V-58185 or GN7V-60196.
- NADPH p + H+ + glutathione disulfide -> NADP p + 2 glutathione in the plastid. glutathione:NADP+ oxidoreductase, encoded by GN7V-65802 or GN7V-67290 or GN7V-43768 or GN7V-49552 or GN7V-51135 or GN7V-58185 or GN7V-60196.
- H+ + glutathione disulfide + NADPH -> 2 glutathione + NADP+ in the peroxisome. glutathione:NADP+ oxidoreductase, encoded by GN7V-65802 or GN7V-67290 or GN7V-43768 or GN7V-49552 or GN7V-51135 or GN7V-58185 or GN7V-60196.